polymethylated kaempferol biosynthesis in an organism or community that the file does not name
Subsystem of metaCycRxns (SysBioChalmers/RAVEN), a genome-scale metabolic model of an organism or community that the file does not name. It holds 4 reactions.

- 3,4',5,7-Tetrahydroxyflavone + S-Adenosyl-L-methionine → S-Adenosyl-homocysteine + 3-Methoxyapigenin. RXN-13935, no gene assigned. PMID 22711283.
- 3,4',5,7-Tetrahydroxyflavone + S-Adenosyl-L-methionine → S-Adenosyl-homocysteine + Kaempferide + H+. S-adenosyl-L-methionine:kaempferol 4'-O-methyltransferase (EC 2.1.1.155), no gene assigned.
- Kaempferide + S-Adenosyl-L-methionine → S-Adenosyl-homocysteine + 3,4'-dimethylkaempferol. RXN-13937, no gene assigned. PMID 22711283.
- Kaempferide + S-Adenosyl-L-methionine → S-Adenosyl-homocysteine + 7,4'-dimethylkaempferol. RXN-13936, no gene assigned. PMID 21343428.